Novobiocin biosynthesis - Stenotrophomonas maltophilia R551-3
KEGG pathway smt00401
Organism: Stenotrophomonas maltophilia R551-3 (Prokaryotes > Bacteria > other Gammaproteobacteria > Stenotrophomonas)
Genes are placed on KEGG's reference pathway by orthology. The organism may not use every step.
Class: Metabolism > Biosynthesis of other secondary metabolites

Reactions:
- L-Tyrosine <=> 3-(4-Hydroxyphenyl)pyruvate. L-Tyrosine + 2-Oxoglutarate <=> 3-(4-Hydroxyphenyl)pyruvate + L-Glutamate (R00734, EC 2.6.1.57, 2.6.1.9). Catalysed by histidinol-phosphate aminotransferase: Smal_1758, Smal_2584; aromatic-amino-acid transaminase: Smal_0021.
- Prephenate => 3-(4-Hydroxyphenyl)pyruvate. Prephenate + NAD+ <=> 3-(4-Hydroxyphenyl)pyruvate + CO2 + NADH + H+ (R01728, EC 1.3.1.12). Catalysed by prephenate dehydrogenase: Smal_1605.
